One subsystem of blankName (saracardoso/Metabolic_Models), a genome-scale metabolic model of Homo sapiens: 32 reactions and 31 genes.

1. MAR03986
   2 chitin-component + H2O -> chitobiose  (extracellular)
   Genes: CHIT1 or CHIA
   Evidence: PMID 17267599 Closed in the default model.

2. MAR03988, EC 3.2.1.52
   chitobiose + H2O -> 2 N-acetylglucosamine  (lysosome)
   Genes: HEXB or HEXD or HEXA
   Evidence: PMID 10481922, 2423070, 6219664, 758959 Closed in the default model.

3. MAR04124, EC 4.1.1.35
   H+ + UDP-glucuronate -> CO2 + UDP-xylose  (endoplasmic reticulum)
   Genes: UXS1
   Evidence: PMID 11877387

4. MAR04494, EC 2.7.1.1
   ATP + glucosamine -> ADP + glucosamine-6-phosphate + H+  (cytosol)
   Genes: GCK or HKDC1 or HK1 or HK2 or HK3
   Evidence: PMID 16906315, 7061426, 7150652, 8717435 Closed in the default model.

5. MAR04299, EC 3.5.99.6
   glucosamine-6-phosphate + H2O -> fructose-6-phosphate + H+ + NH3  (cytosol)
   Genes: GNPDA1 or GNPDA2
   Evidence: PMID 10481053, 12965206, 14484386, 7577655 Closed in the default model.

6. MAR04300, EC 2.6.1.16
   fructose-6-phosphate + glutamine -> glucosamine-6-phosphate + glutamate  (cytosol)
   Genes: GFPT2 or GFPT1
   Evidence: PMID 10806197, 1247594 Closed in the default model.

7. MAR04628, EC 2.3.1.4
   acetyl-CoA + glucosamine-6-phosphate -> CoA + H+ + N-acetylglucosamine-6-phosphate  (cytosol)
   Genes: GNPNAT1
   Evidence: PMID 10777580, 13428743, 2390284

8. MAR04629, EC 3.5.1.25
   H2O + N-acetylglucosamine-6-phosphate -> acetate + glucosamine-6-phosphate  (cytosol)
   Genes: AMDHD2 or CEMP1 Closed in the default model.

9. MAR04631, EC 5.4.2.3
   N-acetylglucosamine-6-phosphate -> N-acetylglucosamine-1-phosphate  (cytosol)
   Genes: PGM3
   Evidence: PMID 11004509, 1149741

10. MAR04158, EC 2.7.7.23
   H+ + N-acetylglucosamine-1-phosphate + UTP -> PPi + UDP-N-acetylglucosamine  (cytosol)
   Genes: UAP1 or UAP1L1
   Evidence: PMID 6303311

11. MAR04526, EC 5.1.3.14
   H2O + UDP-N-acetylglucosamine -> H+ + N-acetyl-D-mannosamine + UDP  (cytosol)
   Genes: GNE
   Evidence: PMID 10431835, 15748884, 3740419, 4337336, 5063602, 5417402, 9305887, 9305888 Closed in the default model.

12. MAR04527, EC 5.1.3.8
   N-acetyl-D-mannosamine <-> N-acetylglucosamine  (cytosol)
   Genes: RENBP
   Evidence: PMID 10502668, 11098137, 3977862, 3995085, 6303311, 9990133

13. MAR04524, EC 2.7.1.59
   ATP + N-acetylglucosamine -> ADP + H+ + N-acetylglucosamine-6-phosphate  (cytosol)
   Genes: NAGK
   Evidence: PMID 10824116, 9523722

14. MAR04528, EC 2.7.1.60
   ATP + N-acetyl-D-mannosamine -> ADP + H+ + N-acetylmannosamine-6-phosphate  (cytosol)
   Genes: GNE
   Evidence: PMID 10431835, 6303311 Closed in the default model.

15. MAR04529, EC 2.5.1.56, 2.5.1.57
   H2O + N-acetylmannosamine-6-phosphate + PEP -> N-acetylneuraminate-9-phosphate + Pi  (cytosol)
   Genes: NANS
   Evidence: PMID 10749855, 11886839, 3977862, 6093772 Closed in the default model.

16. MAR04530, EC 3.1.3.29
   H2O + N-acetylneuraminate-9-phosphate -> N-acetylneuraminate + Pi  (cytosol)
   Genes: NANP
   Evidence: PMID 16237198, 6093772, 6651781 Closed in the default model.

17. MAR04531, EC 1.14.18.2
   H+ + N-acetylneuraminate + NADH + O2 -> H2O + NAD+ + neungc  (cytosol)
   Evidence: PMID 11522391, 12192086 Closed in the default model.

18. MAR08373
   N-acetyl-D-mannosamine + pyruvate <-> N-acetylneuraminate  (cytosol)
   Genes: NPL

19. MAR08377, EC 2.7.7.43
   CTP + N-acetylneuraminate -> CMP-N-acetylneuraminate + PPi  (cytosol)
   Genes: CMAS

20. MAR04525, EC 5.1.3.14
   H2O + UDP-N-acetylglucosamine -> H+ + N-acetyl-D-mannosamine + UDP  (endoplasmic reticulum)
   Genes: GNE
   Evidence: PMID 10431835, 15748884, 3740419, 4337336, 5063602, 5417402, 9305887, 9305888 Closed in the default model.

21. MAR04532, EC 2.7.7.43
   CMP-neuNGc + PPi -> CTP + neungc  (cytosol)
   Genes: CMAS
   Evidence: PMID 1577759, 422125, 4288894, 4803836, 9689047 Closed in the default model.

22. MAR04533, EC 1.14.18.2
   CMP-neuNGc + H2O + NAD+ -> CMP-N-acetylneuraminate + H+ + NADH + O2  (cytosol)
   Evidence: PMID 11211935, 2249689, 8112313 Closed in the default model.

23. MAR04534, EC 1.14.18.2
   CMP-neuNGc + H2O + NADP+ -> CMP-N-acetylneuraminate + H+ + NADPH + O2  (cytosol)
   Evidence: PMID 10052592, 1964451, 2249689 Closed in the default model.

24. MAR04536, EC 2.7.7.43
   CMP-N-acetylneuraminate + PPi -> CTP + N-acetylneuraminate  (nucleus)
   Genes: CMAS
   Evidence: PMID 6084482, 9689047 Closed in the default model.

25. MAR08366
   ATP + N-acetylgalactosamine -> ADP + H+ + N-acetylgalactosamine-1-phosphate  (cytosol)

26. MAR08368
   H+ + N-acetylgalactosamine-1-phosphate + UTP -> PPi + UDP-N-acetyl-D-galactosamine  (cytosol)

27. MAR04159, EC 5.1.3.7
   UDP-N-acetyl-D-galactosamine -> UDP-N-acetylglucosamine  (cytosol)
   Genes: GALE
   Evidence: PMID 11841944, 2820646, 656081 Closed in the default model.

28. MAR08367
   ITP + N-acetylgalactosamine -> H+ + IDP + N-acetylgalactosamine-1-phosphate  (cytosol) Closed in the default model.

29. MAR08371
   H2O + mannose-6-phosphate + PEP -> 3-deoxy-D-glycero-D-galacto-2-nonulosonic acid-9-phosphate + Pi  (cytosol)
   Genes: NANS Closed in the default model.

30. MAR08372
   3-deoxy-D-glycero-D-galacto-2-nonulosonic acid-9-phosphate + H2O -> 3-deoxy-D-glycero-D-galacto-2-nonulosonic acid + Pi  (cytosol) Closed in the default model.

31. MAR08375, EC 3.2.1.14
   chitin-component + H2O -> N-acetylglucosamine  (cytosol)
   Genes: MANSC1 or CHI3L1 or CHIT1 or CHIA Closed in the default model.

32. MAR08376, EC 3.2.1.14
   chitin-component + H2O -> N-acetylglucosamine  (extracellular)
   Genes: CHIA Closed in the default model.

Subsystem: Amino sugar and nucleotide sugar metabolism